AGORA2 Escherichia coli KTE240: Aminobenzoate degradation
Organism: Escherichia coli KTE240
4 reactions and 6 genes.

1. 4 hydroxybenzoate carboxy lyase phenol forming (4HBZCL)
   4-hydroxybenzoate + H+ ⇌ CO2 + Phenol  (cytosol)
   Genes: A19A_RS22330
   MetaNetX MNXR7063

2. 4-Nitrophenyl phosphate phosphohydrolase (4NTPPH2), EC 3.1.3.1, 3.1.3.2, 3.1.3.41
   4-nitrophenyl phosphate(2-) + H2O → H+ + phosphate + 4-Hydroxynitrobenzene, p-Nitrophenol  (cytosol)
   Genes: (A19A_RS18965 or WP_000814404.1) or WP_000114251.1
   MetaNetX MNXR6332

3. ATP:anthranilate N-adenylyltransferase (AAT)
   anthranilate + ATP ⇌ N-Adenylylanthranilate + Diphosphate  (cytosol)
   Genes: A19A_RS19950

4. Acylamide aminohydrolase (BZAMAH), EC 3.5.1.4
   Benzamide + H2O → benzoate + Ammonium  (cytosol)
   Genes: A19A_RS19595
   MetaNetX MNXR93869

Genes: A19A_RS22330, A19A_RS18965, WP_000814404.1, WP_000114251.1, A19A_RS19950, A19A_RS19595